Dioxin degradation - Klebsiella sp. M5al
KEGG pathway klm00621
Organism: Klebsiella sp. M5al (Prokaryotes > Bacteria > Enterobacteria > Klebsiella)
Projected from a reference pathway through KEGG orthologs, so not all of it need apply to this organism.
Only part of this genome's gene assignments is listed here.
Class: Metabolism > Xenobiotics biodegradation and metabolism

[Reactions]
2-Hydroxy-2,4-pentadienoate => 4-Hydroxy-2-oxopentanoate. 2-Hydroxy-2,4-pentadienoate + H2O <=> 4-Hydroxy-2-oxopentanoate (R02601, EC 4.2.1.80). Catalysed by 2-keto-4-pentenoate hydratase: BWI76_16910.
4-Hydroxy-2-oxopentanoate => Pyruvate + Acetaldehyde. Acetaldehyde + Pyruvate <=> 4-Hydroxy-2-oxopentanoate (R00750, EC 4.1.3.39). Catalysed by 4-hydroxy 2-oxovalerate aldolase: BWI76_16900.
Acetaldehyde => Acetyl-CoA. Acetaldehyde + CoA + NAD+ <=> Acetyl-CoA + NADH + H+ (R00228, EC 1.2.1.10). Catalysed by acetaldehyde dehydrogenase: BWI76_16905.
2-Hydroxymuconate <=> gamma-Oxalocrotonate (R03966, EC 5.3.2.6). Catalysed by 4-oxalocrotonate tautomerase: BWI76_13585, BWI76_14730.
